One subsystem of 1249653.3 (emmamglass/Bacterial_Pathogens_GENRE_Database), a genome-scale metabolic model of Ehrlichia chaffeensis str. Liberty: 4 reactions and 2 genes.
The model file names no subsystems; reactions are grouped by the subsystem or pathway that their identifiers have in BiGG, VMH, KEGG or MetaCyc, so a group may be only a fragment of its pathway.
Identifiers like ech:ECH_0847 are KEGG genes, often of other species, which seem to stand in for this genome's matching genes.

1. 4-Glutathionyl Cyclophosphamide Hydrolase, EC 2.5.1.18
   Aldophosphamide + GSH ⇌ 4-Glutathionyl cyclophosphamide + H2O  (cytosol)
   Genes: ech:ECH_0847

2. 2-phenyl-1,3-propanediol monocarbamate:NAD+ oxidoreductase, EC 1.1.1.1
   2-Phenyl-1,3-propanediol monocarbamate + NAD ⇌ 3-Carbamoyl-2-phenylpropionaldehyde + NADH + H+  (cytosol)
   Genes: myt:MYE_00095

3. 4-hydroxy-5-phenyltetrahydro-1,3-oxazin-2-one:NAD+ oxidoreductase, EC 1.1.1.1
   4-Hydroxy-5-phenyltetrahydro-1,3-oxazin-2-one + NAD → 5-Phenyl-1,3-oxazinane-2,4-dione + NADH + H+  (cytosol)
   Genes: myt:MYE_00095

4. alcophosphamide:NAD+ oxidoreductase, EC 1.1.1.1
   NADH + H+ + Aldophosphamide ⇌ Alcophosphamide + NAD  (cytosol)
   Genes: myt:MYE_00095

Subsystem: Drug metabolism - cytochrome P450